iCN718 strain model 470.2669: Reactions with no subsystem
Organism: Acinetobacter baumannii strain 470.2669
67 reactions and 29 genes.

- GTP C10H12N5O14P3 + H+ + D-Mannose 1-phosphate <=> GDP-D-mannose + Diphosphate in the cytosol. Mannose 1 phosphate guanylyltransferase (EC 2.7.7.13), no gene assigned.
- 2.794 DTDP-L-rhamnose + 0.265 GDP-D-mannose + 2.117 D-Glucose => 2.794 DTDP C10H13N2O11P2 + 0.265 UDP C9H11N2O12P2 in the cytosol. EXOPOLYS, no gene assigned.
- ATP C10H12N5O13P3 + UMP C9H11N2O9P <=> ADP C10H12N5O10P2 + UDP C9H11N2O12P2 in the cytosol. UMP kinase (EC 2.7.4.14, 2.7.4.22, 2.7.4.4), encoded by ABAYE2062 or ABAYE1577.
- Hydroxypyruvate <=> 2-Hydroxy-3-oxopropanoate in the cytosol. Hydroxypyruvate isomerase (EC 5.3.1.22), encoded by ABAYE3188.
- L-Aspartate + H2O + O2 => Hydrogen peroxide + Ammonium + Oxaloacetate in the cytosol. L-aspartate oxidase (EC 1.4.3.16, 1.4.3.2), encoded by ABAYE0935.
- Coproporphyrinogen III + 2 H+ + O2 => 2 CO2 + 2 H2O + Protoporphyrinogen IX in the cytosol. Coproporphyrinogen oxidase (O2 required) (EC 1.3.3.3), encoded by ABAYE0378.
- Acetate [extracellular space] => Acetate [cytosol]. Acetate transporter, no gene assigned.
- Phosphate [cytosol] => Phosphate [extracellular space]. Inorganic phosphate exchange, diffusion, encoded by ABAYE2820.
- 4 Hydroxy 2 oxoglutarate C5H4O6 <=> Glyoxylate + Pyruvate in the cytosol. 2-dehydro-3-deoxy-phosphogluconate aldolase (EC 4.1.3.16, 4.1.3.42), encoded by ABAYE3280.
- Glyoxylate + H+ + Nicotinamide adenine dinucleotide - reduced <=> Glycolate C2H3O3 + Nicotinamide adenine dinucleotide in the cytosol. Glycolate dehydrogenase (NAD) (EC 1.1.1.26, 1.1.1.29, 1.1.1.79), no gene assigned.
- Glyoxylate + H+ + Nicotinamide adenine dinucleotide phosphate - reduced <=> Glycolate C2H3O3 + Nicotinamide adenine dinucleotide phosphate in the cytosol. Glycolate dehydrogenase (NADP) (EC 1.1.1.79), no gene assigned.
- Methylisocitrate <=> Pyruvate + Succinate in the cytosol. Methylisocitrate lyase (EC 4.1.3.30), encoded by ABAYE3793.
- 2-(alpha-Hydroxyethyl)thiamine diphosphate + Pyruvate => (S)-2-Acetolactate + Thiamine diphosphate in the cytosol. Acetolactate synthase (step 2), encoded by (ABAYE2836 or ABAYE3239 or ABAYE3240) or ABAYE1030 or ABAYE0157 or (ABAYE1947 and ABAYE1948).
- 2-(alpha-Hydroxyethyl)thiamine diphosphate <=> Acetaldehyde + Thiamine diphosphate in the cytosol. PDC, encoded by ABAYE1030.
- 5-l-glutamyl-peptide + Taurine C2H7NO3S => 5-l-glutamyl-taurine + Peptide in the cytosol. GGTP1, encoded by ABAYE2905.
- 5-l-glutamyl-peptide + Se-methylselenocysteine => Gamma-gamma-se-methylselenocysteine + Peptide in the cytosol. GGTP2, encoded by ABAYE2905.
- (R)-3-Hydroxybutyryl-CoA <=> Crotonoyl-CoA + H2O in the cytosol. (3R)-3-Hydroxybutanoyl-CoA hydro-lyase (EC 4.2.1.55), encoded by ABAYE2836 or ABAYE3239 or ABAYE3240.
- 2-Oxoglutarate + L-Valine <=> 3-Methyl-2-oxobutanoate + L-Glutamate in the cytosol. Valine transaminase (EC 2.6.1.42, 2.6.1.6), encoded by ABAYE0483.
- 0.488 L-Alanine + 0.281 L-Arginine + 0.229 L-Asparagine + 0.229 L-Aspartate + 40 ATP C10H12N5O13P3 + 0.087 L-Cysteine + 0.25 L-Glutamine + 0.25 L-Glutamate + 0.582 Glycine + 0.09 L-Histidine + 0.276 L-Isoleucine + 0.428 L-Leucine + 0.326 L-Lysine + 0.146 L-Methionine + 0.176 L-Phenylalanine + 0.21 L-Proline + 0.205 L-Serine + 0.241 L-Threonine + 0.054 L-Tryptophan + 0.131 L-Tyrosine + 0.402 L-Valine => 40 ADP C10H12N5O10P2 + 40 Phosphate + protein in the cytosol. PROTEIN, no gene assigned.
- 5-Formyltetrahydrofolate + 2 H+ <=> H2O + 5,10-Methenyltetrahydrofolate in the cytosol. MTAM_1, no gene assigned.
- Sodium [extracellular space] <=> Sodium [cytosol]. Sodium transport (uniport), no gene assigned.
- O2 [extracellular space] <=> O2 [cytosol]. O2 transport  diffusion, no gene assigned.
- Farnesyl diphosphate + 8 Isopentenyl diphosphate => 8 Diphosphate + Undecaprenyl diphosphate in the cytosol. Undecaprenyl diphosphate synthase (EC 2.5.1, 2.5.1.31, 2.5.1.), no gene assigned.
- 4-(cytidine 5'-diphospho)-2-C-methyl-D-erythritol + ATP C10H12N5O13P3 => 2-phospho-4-(cytidine 5'-diphospho)-2-C-methyl-D-erythritol + ADP C10H12N5O10P2 + H+ in the cytosol. 4-(cytidine 5'-diphospho)-2-C-methyl-D-erythritol kinase (EC 2.7.1.148), no gene assigned.
- Isopentenyl diphosphate => Dimethylallyl diphosphate in the cytosol. Isopentenyl-diphosphate D-isomerase (EC 5.3.3.2), no gene assigned.
- 1-hydroxy-2-methyl-2-(E)-butenyl 4-diphosphate + H+ + Nicotinamide adenine dinucleotide - reduced => Dimethylallyl diphosphate + H2O + Nicotinamide adenine dinucleotide in the cytosol. 1-hydroxy-2-methyl-2-(E)-butenyl 4-diphosphate reductase (dmpp) (EC 1.17.1.2), no gene assigned.
- ADP C10H12N5O10P2 [cytosol] + 4 H+ [extracellular space] + Phosphate [cytosol] <=> ATP C10H12N5O13P3 [cytosol] + H2O [cytosol] + 3 H+ [cytosol]. ATP synthase (four protons for one ATP) (EC 3.6.3.14), no gene assigned.
- 1-Pyrroline-5-carboxylate + 2 H2O + Nicotinamide adenine dinucleotide phosphate => L-Glutamate + H+ + Nicotinamide adenine dinucleotide - reduced in the cytosol. PYR5CD2, no gene assigned.
- L-Arabinose [extracellular space] => L-Arabinose [cytosol]. L arabinoase extracellular transport, no gene assigned.
- ATP C10H12N5O13P3 [cytosol] + D-Galactose [extracellular space] + H2O [cytosol] => ADP C10H12N5O10P2 [cytosol] + D-Galactose [cytosol] + H+ [cytosol] + Phosphate [cytosol]. D-galactose transport via ABC system (EC 3.6.3.17), no gene assigned.
- ATP C10H12N5O13P3 [cytosol] + H2O [cytosol] + D-Mannose [extracellular space] => ADP C10H12N5O10P2 [cytosol] + H+ [cytosol] + D-Mannose [cytosol] + Phosphate [cytosol]. Mannose transport via ABC transporter, no gene assigned.
- Glycerol [cytosol] => Glycerol [extracellular space]. Glycerol transport via channel, no gene assigned.
- D-Xylose [extracellular space] => D-Xylose [cytosol]. D xylose reversible transport, no gene assigned.
- ATP C10H12N5O13P3 [cytosol] + H2O [cytosol] + D-Ribose [extracellular space] => ADP C10H12N5O10P2 [cytosol] + H+ [cytosol] + Phosphate [cytosol] + D-Ribose [cytosol]. D-ribose transport via ABC system (EC 3.6.3.17), no gene assigned.
- ATP C10H12N5O13P3 [cytosol] + H2O [cytosol] + L-Rhamnose [extracellular space] => ADP C10H12N5O10P2 [cytosol] + H+ [cytosol] + Phosphate [cytosol] + L-Rhamnose [cytosol]. L-rhamnose transport (ATP-dependent), no gene assigned.
- D-Aspartate [cytosol] => D-Aspartate [extracellular space]. D-aspartate transport, extracellular, no gene assigned.
- ATP C10H12N5O13P3 [cytosol] + H2O [cytosol] + Maltotriose C18H32O16 [extracellular space] => ADP C10H12N5O10P2 [cytosol] + H+ [cytosol] + Maltotriose C18H32O16 [cytosol] + Phosphate [cytosol]. Maltotriose transport via ABC system (EC 3.6.3), no gene assigned.
- ATP C10H12N5O13P3 [cytosol] + H2O [cytosol] + Myo-Inositol [extracellular space] => ADP C10H12N5O10P2 [cytosol] + H+ [cytosol] + Myo-Inositol [cytosol] + Phosphate [cytosol]. Inositol transport in via ABC transport, no gene assigned.
- H+ [extracellular space] + Propionate (n-C3:0) [extracellular space] => H+ [cytosol] + Propionate (n-C3:0) [cytosol]. Propionate transport inout via proton symport, no gene assigned.
- H+ [extracellular space] + D-Malate [extracellular space] => H+ [cytosol] + D-Malate [cytosol]. D malate transport in via proton symport, no gene assigned.
- H+ [extracellular space] + Pyruvate [extracellular space] => H+ [cytosol] + Pyruvate [cytosol]. Pyruvate transport in via proton symport, no gene assigned.
- L-Lactate [extracellular space] <=> L-Lactate [cytosol]. LACLt2, encoded by ABAYE3799.
- 2-Oxobutanoate [extracellular space] <=> 2-Oxobutanoate [cytosol]. 2-Oxobutanoate transport (transport mechanism unknown - evidence from biolog data), no gene assigned.
- 2-Oxobutanoate + Coenzyme A => Formate + Propanoyl-CoA in the cytosol. 2-Oxobutanoate formate lyase (EC 2.3.1, 2.3.1.54), no gene assigned.
- ATP C10H12N5O13P3 + Formate + N1-(5-Phospho-D-ribosyl)glycinamide => ADP C10H12N5O10P2 + N2-Formyl-N1-(5-phospho-D-ribosyl)glycinamide + H+ + Phosphate in the cytosol. GAR transformylase-T (EC 2.1.2, 2.1.2.-), encoded by ABAYE2179.
- N2-Formyl-N1-(5-phospho-D-ribosyl)glycinamide + 3 H+ + 5,6,7,8-Tetrahydrofolate => N1-(5-Phospho-D-ribosyl)glycinamide + H2O + 5,10-Methenyltetrahydrofolate in the cytosol. FGFT, encoded by ABAYE0888 or ABAYE2179.
- Adenosine + Phosphate <=> Adenine + Alpha-D-Ribose 1-phosphate in the cytosol. Purine-nucleoside phosphorylase (Adenosine) (EC 2.4.2.1), encoded by ABAYE0062.
- Glycine + H2O + O2 => Glyoxylate + Hydrogen peroxide + Ammonium in the cytosol. Glycine oxidase (EC 1.4.3.19, 1.4.3.3), encoded by ABAYE2910.
- 2 Hydrogen peroxide => 2 H2O + 2 O2 in the cytosol. HPOXR, no gene assigned.
- 2-Methylcitrate => Methylisocitrate in the cytosol. Methyl cis aconitase, no gene assigned.
- H+ + Malonyl CoA C24H33N7O19P3S + Nicotinamide adenine dinucleotide phosphate - reduced => 3-oxopropionyl-CoA + H2O + Nicotinamide adenine dinucleotide phosphate in the cytosol. 3-oxopropionyl-CoA:NAD+ oxidoreductase, no gene assigned.
- 3-oxopropionyl-CoA + H+ + Nicotinamide adenine dinucleotide phosphate - reduced => 3-Hydroxypropionyl-CoA + Nicotinamide adenine dinucleotide phosphate in the cytosol. 3-hydroxypropionyl-CoA:NADP+ oxidoreductase (EC 1.1.1.-), no gene assigned.
- Citrate => Acetate + Oxaloacetate in the cytosol. Citrate lyase (EC 4.1.3.6), no gene assigned.
- D-Glucose + Nicotinamide adenine dinucleotide phosphate => D-Gluconate + Nicotinamide adenine dinucleotide phosphate - reduced in the cytosol. GLCD, encoded by ABAYE0351.
- Phosphoenolpyruvate [cytosol] + D-Xylose [extracellular space] => Pyruvate [cytosol] + D-Xylulose 5-phosphate [cytosol]. ARApts, no gene assigned.
- D-Xylose [extracellular space] => D-Xylulose 5-phosphate [cytosol]. XYLpts, no gene assigned.
- Nitrite [extracellular space] => Nitrite [cytosol]. Nitrite transport, extracellular, encoded by ABAYE1150 or ABAYE1725 or ABAYE1768 or ABAYE1785.
- 4.4 ATP C10H12N5O13P3 + 0.987 DATP C10H12N5O12P3 + 0.631 DCTP C9H12N3O13P3 + 0.631 DGTP C10H12N5O13P3 + 0.987 DTTP C10H13N2O14P3 => 4.4 ADP C10H12N5O10P2 + 4.4 Phosphate + 3.237 Diphosphate in the cytosol. DNA, no gene assigned.
- =>. Dna sink transport reaction, no gene assigned.
- 2.045 ATP C10H12N5O13P3 + 0.686 CTP C9H12N3O14P3 + 0.92 GTP C10H12N5O14P3 + 0.689 UTP C9H11N2O15P3 => 1.25 ADP C10H12N5O10P2 + 1.25 Phosphate + 3.091 Diphosphate + RNA c in the cytosol. RNA, no gene assigned.
- 0.163 Coenzyme A + 0.159 Flavin adenine dinucleotide oxidized + 0.274 FMN C17H19N4O9P + 0.405 Menaquinone 8 + 0.188 Nicotinamide adenine dinucleotide + 0.168 Nicotinamide adenine dinucleotide phosphate + 0.739 Pyridoxine + 0.281 5,6,7,8-Tetrahydrofolate => Cav c in the cytosol. CAV, no gene assigned.
- 0.12 2-Acyl-sn-glycero-3-phosphoethanolamine (n-C16:0) + 0.168 Cardiolipin (tetrahexadecanoyl, n-C16:0) + 0.548 Phosphatidylethanolamine (dihexadecanoyl, n-C16:0) + 0.302 Phosphatidylglycerol (dihexadecanoyl, n-C16:0) => Phospholipid c in the cytosol. PHOSPHOLIPID, no gene assigned.
- 0.157 Beta hydroxy dodecanoic acid + 0.058 Decanoyl acyl carrier protein + 0.185 Dodecanoyl-ACP + 0.067 Heptadecanoyl-ACP + 0.06 Heptadecenoyl-ACP + 1.082 Hexanoyl acyl carrier protein + 0.74 Hexadecenoyl-ACP + 0.032 Octanoyl acyl carrier protein + 1.443 Octadecenoyl-ACP + 0.012 Pentadecanoyl-ACP + 0.013 Tetradecanoyl-ACP => 3.692 Acyl carrier protein + Lipids c in the cytosol. LIPIDS, no gene assigned.
- 0.079 Beta hydroxy dodecanoic acid + 0.071 Beta hydroxy tetradecanoic acid + 0.037 Dodecanoyl-ACP + 0.018 DTDP-L-rhamnose + 0.821 D-Glucose + 0.014 Hexanoyl acyl carrier protein + 0.182 3-Deoxy-D-manno-2-octulosonate + 0.009 Octanoyl acyl carrier protein + 0.008 Octadecenoyl-ACP + 0.255 UDP N acetyl D galactosamine C17H25N3O17P2 + 0.365 UDP-N-acetyl-D-glucosamine + 0.656 UDPgalactose => 0.068 Acyl carrier protein + 0.068 DTDP C10H13N2O11P2 + Lps c + 1.276 UDP C9H11N2O12P2 in the cytosol. LPS_1, no gene assigned.
- S-Adenosyl-L-homocysteine + H+ + 5 Methyltetrahydropteroyltri L glutamate C25H36N8O12 => S-Adenosyl-L-methionine + Tetrahydropteroyltri L glutamate C24H34N8O12 in the cytosol. 5-methyltetrahydropteroyltriglutamate methyltransferase, no gene assigned.
- 2-Octaprenyl-3-methyl-6-methoxy- 1,4-benzoquinol + S-Adenosyl-L-methionine <=> S-Adenosyl-L-homocysteine + H+ + Ubiquinone-8 in the cytosol. ABAH, encoded by ABAYE3834.
- S-Adenosyl-L-methionine + L-Homocysteine => S-Adenosyl-L-homocysteine + H+ + L-Methionine in the cytosol. Homocysteine S-methyltransferase (EC 2.1.1, 2.1.1.10), encoded by ABAYE2871.